Sulfur metabolism in Bacillus atrophaeus ATCC 9372 2
Subsystem of AGORA2 Bacillus atrophaeus ATCC 9372 2, a genome-scale metabolic model of Bacillus atrophaeus ATCC 9372 2, version 2.01. It holds 9 reactions and 25 genes.

reaction | equation | compartment | EC | gene rule | PMID
S-Alkyl-L-cysteine S-oxide alkyl-sulfenate-lyase | S-Alkyl-L-cysteine S-oxide <-> 2-aminoacrylic acid + Alkyl sulfenate | cytosol | - | WP_003327181.1 or BATR722_RS12835 or BATR722_RS19045 | -
Adenosine phosphosulfate reductase (Menaquinol) | Menaquinol 8 + Phosphoadenosine phosphosulfate -> 2 proton + Menaquinone 8 + adenosine 3,5-bismonophosphate(4-) + Sulfite | cytosol | 1.8.4.8 | 723892.3.3942_12.peg or 723892.3.505_12.peg | -
sulfite reductase (NADPH2) | 5 proton + 3 Nicotinamide adenine dinucleotide phosphate - reduced + Sulfite -> 3 Water + Hydrogen sulfide + 3 Nicotinamide adenine dinucleotide phosphate | cytosol | 1.8.1.2 | 723892.3.1141_14.peg or 723892.3.1142_15.peg | -
Thiosulfate thiol sulfurtransferase | 2 Reduced glutathione + thiosulfate(2-) <-> Oxidized glutathione + Hydrogen sulfide + Sulfite | cytosol | - | BATR722_RS09485 or BATR722_RS06400 or BATR722_RS05215 or WP_003327024.1 or WP_003325257.1 or WP_003325308.1 | -
thiol-containing-reductant:hydroperoxide oxidoreductase | 2 Aryl thiol + Hydroperoxide <-> Water + alcohol + Oxidized thiol-containing reductant (R-S-S-R) | cytosol | - | ahpC [WP_003326173.1] or WP_004430644.1 or WP_003327384.1 | -
2-mercaptoethanesulfonate,acetoacetate:NADP+ oxidoreductase | Acetoacetate + Coenzyme M + Nicotinamide adenine dinucleotide phosphate <-> Carbon dioxide + Nicotinamide adenine dinucleotide phosphate - reduced + 2-(2-Oxopropylthio)ethanesulfonate | cytosol | - | trxB [WP_003326791.1] | -
FMN-dependent monooxygenase taurine | Reduced FMN + O2 + Taurine -> Aminoacetaldehyde + FMN + Water + proton + Sulfite | cytosol | - | WP_013390448.1 or BATR722_RS17525 | -
AMP,sulfite:thioredoxin-disulfide oxidoreductase(adenosine-5-phosphosulfate-forming) | Water + Phosphoadenosine phosphosulfate + Reduced thioredoxin -> AMP + 2 proton + hydrogenphosphate + Sulfite + Oxidized thioredoxin | cytosol | 1.8.4.10 | (BATR722_RS18565 or BATR722_RS02360) and (BATR722_RS02360 or BATR722_RS18565) | -
Thioredoxin Reductase (NADPH) | proton + Nicotinamide adenine dinucleotide phosphate - reduced + Oxidized thioredoxin -> Nicotinamide adenine dinucleotide phosphate + Reduced thioredoxin | cytosol | 1.6.4.5, 1.8.1.9 | BATR722_RS04575 or BATR722_RS06700 or BATR722_RS11880 or BATR722_RS07435 | -

Genes: WP_003327181.1, BATR722_RS12835, BATR722_RS19045, 723892.3.3942_12.peg, 723892.3.505_12.peg, ahpC, WP_004430644.1, WP_003327384.1, trxB, BATR722_RS18565, BATR722_RS02360, 723892.3.1141_14.peg, 723892.3.1142_15.peg, WP_013390448.1, BATR722_RS17525, BATR722_RS04575, BATR722_RS06700, BATR722_RS11880, BATR722_RS07435, BATR722_RS09485, BATR722_RS06400, BATR722_RS05215, WP_003327024.1, WP_003325257.1, WP_003325308.1